Lactobacillus murinus strain UBA7190 (Tjmoutinho/Lactobacillus): Reactions with no subsystem (part 2 of 2)
Organism: Ligilactobacillus murinus
253 reactions and 146 genes.

126. isopentadecanoyl-lipoteichoic acid synthesis (n=24), unlinked, D-alanine substituted
   24 ATP + 24 D-Alanine + Isopentadecanoyllipoteichoic acid (n=24), linked, unsubstituted → 24 PPi + 24 AMP + 48 H+ + Isopentadecanoyllipoteichoic acid (n=24), linked, D-alanine substituted  (cytosol)
   Genes: 1622_._19_._peg_._1124

127. 14-methyl-trans-pentadec-2-enoyl-ACP:NAD+ oxidoreductase (A-specific), EC 1.3.1.0
   NADH + H+ + 14-methyl-trans-pentadec-2-enoyl-ACP → NAD + 14-methyl-pentadecanoyl-ACP  (cytosol)
   Genes: 1622_._19_._peg_._1166

128. Undecaprenyl-diphospho-N-acetylmuramoyl-(N-acetylglucosamine)-, EC 6.3.1.2
   ATP + NH3 + Undecaprenyl-diphospho-N-acetylmuramoyl-(N-acetylglucosamine)-L-alanyl-D-glutamyl-L-lysyl-D-alanyl-D-alanine → ADP + Phosphate + H+ + Undecaprenyl-diphospho-N-acetylmuramoyl-(N-acetylglucosamine)-L-alanyl-D-glutaminyl-L-lysyl-D-alanyl-D-alanine  (cytosol)
   Genes: 1622_._19_._peg_._357

129. 10-methyl-trans-undec-2-enoyl-ACP:NAD+ oxidoreductase (A-specific), EC 1.3.1.0
   NADH + H+ + 10-methyl-trans-undec-2-enoyl-ACP → NAD + 10-methyl-undecanoyl-ACP  (cytosol)
   Genes: 1622_._19_._peg_._1166

130. 10-methyl-undecanoyl-ACP:malonyl-[acyl-carrier-protein] C-acyltransferase (decarboxylating), EC 2.3.1.0
   Malonyl-acyl-carrierprotein- + 10-methyl-undecanoyl-ACP → CO2 + ACP + 12-methyl-3-oxo-tridecanoyl-ACP  (cytosol)
   Genes: 1622_._19_._peg_._1172 and 1622_._19_._peg_._1200

131. 2-methylbutanoyl-CoA:[acyl-carrier-protein] transferase, EC 2.3.1.0
   2-Methylbutyryl-CoA + ACP → CoA + H+ + 2-methylbutyryl-ACP  (cytosol)

132. 4-methyl-3-oxo-hexanoyl-ACP:malonyl-[acyl-carrier-protein] C-acyltransferase (decarboxylating), EC 2.3.1.0
   Malonyl-acyl-carrierprotein- + 2-methylbutyryl-ACP → CO2 + ACP + 4-methyl-3-oxo-hexanoyl-ACP  (cytosol)
   Genes: 1622_._19_._peg_._1172 and 1622_._19_._peg_._1200

133. Fatty acid biosynthesis (n-C18:0)
   8 H2O + 16 NADP + 7 CO2 + 7 ACP + Octadecanoyl-ACP → 16 NADPH + 15 H+ + Acetoacetyl-ACP + 7 Malonyl-acyl-carrierprotein-  (cytosol)

134. 7-methyl-octanoyl-ACP:malonyl-[acyl-carrier-protein] C-acyltransferase (decarboxylating), EC 2.3.1.0
   Malonyl-acyl-carrierprotein- + 7-methyl-octanoyl-ACP → CO2 + ACP + 9-methyl-3-oxo-decanoyl-ACP  (cytosol)
   Genes: 1622_._19_._peg_._1172 and 1622_._19_._peg_._1200

135. 3-methylbutanoyl-CoA:[acyl-carrier-protein] transferase, EC 2.3.1.0
   Isovaleryl-CoA + ACP → CoA + H+ + isovaleryl-ACP  (cytosol)

136. 3-methylbutanoyl-ACP:malonyl-[acyl-carrier-protein] C-acyltransferase (decarboxylating), EC 2.3.1.0
   Malonyl-acyl-carrierprotein- + isovaleryl-ACP → CO2 + ACP + 5-methyl-3-oxo-hexanoyl-ACP  (cytosol)
   Genes: 1622_._19_._peg_._1172 and 1622_._19_._peg_._1200

137. 5-methyl-3-oxo-hexanoyl-ACP:NADP+ oxidoreductase, EC 1.1.1.0
   NADPH + H+ + 5-methyl-3-oxo-hexanoyl-ACP → NADP + 5-methyl-3-hydroxy-hexanoyl-ACP  (cytosol)

138. 5-methyl-3-hydroxy-hexanoyl-ACP hydro-lyase, EC 4.2.1.0
   5-methyl-3-hydroxy-hexanoyl-ACP → H2O + 5-methyl-trans-hex-2-enoyl-ACP  (cytosol)

139. 5-methyl-trans-hex-2-enoyl-ACP:NAD+ oxidoreductase (A-specific), EC 1.3.1.0
   NADH + H+ + 5-methyl-trans-hex-2-enoyl-ACP → NAD + 5-methyl-hexanoyl-ACP  (cytosol)
   Genes: 1622_._19_._peg_._1166

140. 5-methyl-hexanoyl-ACP:malonyl-[acyl-carrier-protein] C-acyltransferase (decarboxylating), EC 2.3.1.0
   Malonyl-acyl-carrierprotein- + 5-methyl-hexanoyl-ACP → CO2 + ACP + 7-methyl-3-oxo-octanoyl-ACP  (cytosol)
   Genes: 1622_._19_._peg_._1172 and 1622_._19_._peg_._1200

141. 7-methyl-3-oxo-octanoyl-ACP:NADP+ oxidoreductase, EC 1.1.1.0
   NADPH + H+ + 7-methyl-3-oxo-octanoyl-ACP → NADP + 7-methyl-3-hydroxy-octanoyl-ACP  (cytosol)

142. 7-methyl-3-hydroxy-octanoyl-ACP hydro-lyase, EC 4.2.1.0
   7-methyl-3-hydroxy-octanoyl-ACP → H2O + 7-methyl-trans-oct-2-enoyl-ACP  (cytosol)

143. 7-methyl-trans-oct-2-enoyl-ACP:NAD+ oxidoreductase (A-specific), EC 1.3.1.0
   NADH + H+ + 7-methyl-trans-oct-2-enoyl-ACP → NAD + 7-methyl-octanoyl-ACP  (cytosol)
   Genes: 1622_._19_._peg_._1166

144. 9-methyl-3-oxo-decanoyl-ACP:NADP+ oxidoreductase, EC 1.1.1.0
   NADPH + H+ + 9-methyl-3-oxo-decanoyl-ACP → NADP + 9-methyl-3-hydroxy-decanoyl-ACP  (cytosol)

145. 9-methyl-3-hydroxy-decanoyl-ACP hydro-lyase, EC 4.2.1.0
   9-methyl-3-hydroxy-decanoyl-ACP → H2O + 9-methyl-trans-dec-2-enoyl-ACP  (cytosol)

146. 9-methyl-trans-dec-2-enoyl-ACP:NAD+ oxidoreductase (A-specific), EC 1.3.1.0
   NADH + H+ + 9-methyl-trans-dec-2-enoyl-ACP → NAD + 9-methyl-decanoyl-ACP  (cytosol)
   Genes: 1622_._19_._peg_._1166

147. 9-methyl-decanoyl-ACP:malonyl-[acyl-carrier-protein] C-acyltransferase (decarboxylating), EC 2.3.1.0
   Malonyl-acyl-carrierprotein- + 9-methyl-decanoyl-ACP → CO2 + ACP + 11-methyl-3-oxo-dodecanoyl-ACP  (cytosol)
   Genes: 1622_._19_._peg_._1172 and 1622_._19_._peg_._1200

148. 11-methyl-3-oxo-dodecanoyl-ACP:NADP+ oxidoreductase, EC 1.1.1.0
   NADPH + H+ + 11-methyl-3-oxo-dodecanoyl-ACP → NADP + 11-methyl-3-hydroxy-dodecanoyl-ACP  (cytosol)

149. 11-methyl-3-hydroxy-dodecanoyl-ACP hydro-lyase, EC 4.2.1.0
   11-methyl-3-hydroxy-dodecanoyl-ACP → H2O + 11-methyl-trans-dodec-2-enoyl-ACP  (cytosol)

150. 11-methyl-trans-dodec-2-enoyl-ACP:NAD+ oxidoreductase (A-specific), EC 1.3.1.0
   NADH + H+ + 11-methyl-trans-dodec-2-enoyl-ACP → NAD + 11-methyl-dodecanoyl-ACP  (cytosol)
   Genes: 1622_._19_._peg_._1166

151. 11-methyl-dodecanoyl-ACP:malonyl-[acyl-carrier-protein] C-acyltransferase (decarboxylating), EC 2.3.1.0
   Malonyl-acyl-carrierprotein- + 11-methyl-dodecanoyl-ACP → CO2 + ACP + 13-methyl-3-oxo-tetra-decanoyl-ACP  (cytosol)
   Genes: 1622_._19_._peg_._1172 and 1622_._19_._peg_._1200

152. 13-methyl-3-oxo-tetra-decanoyl-ACP:NADP+ oxidoreductase, EC 1.1.1.0
   NADPH + H+ + 13-methyl-3-oxo-tetra-decanoyl-ACP → NADP + 13-methyl-3-hydroxy-tetra-decanoyl-ACP  (cytosol)

153. 13-methyl-3-hydroxy-tetra-decanoyl-ACP hydro-lyase, EC 4.2.1.0
   13-methyl-3-hydroxy-tetra-decanoyl-ACP → H2O + 13-methyl-trans-tetra-dec-2-enoyl-ACP  (cytosol)

154. 13-methyl-trans-tetra-dec-2-enoyl-ACP:NAD+ oxidoreductase (A-specific), EC 1.3.1.0
   NADH + H+ + 13-methyl-trans-tetra-dec-2-enoyl-ACP → NAD + 13-methyl-tetra-decanoyl-ACP  (cytosol)
   Genes: 1622_._19_._peg_._1166

155. 13-methyl-tetra-decanoyl-ACP:malonyl-[acyl-carrier-protein] C-acyltransferase (decarboxylating), EC 2.3.1.0
   Malonyl-acyl-carrierprotein- + 13-methyl-tetra-decanoyl-ACP → CO2 + ACP + 15-methyl-3-oxo-hexa-decanoyl-ACP  (cytosol)
   Genes: 1622_._19_._peg_._1172 and 1622_._19_._peg_._1200

156. 15-methyl-3-oxo-hexa-decanoyl-ACP:NADP+ oxidoreductase, EC 1.1.1.0
   NADPH + H+ + 15-methyl-3-oxo-hexa-decanoyl-ACP → NADP + 15-methyl-3-hydroxy-hexa-decanoyl-ACP  (cytosol)

157. 15-methyl-3-hydroxy-hexa-decanoyl-ACP hydro-lyase, EC 4.2.1.0
   15-methyl-3-hydroxy-hexa-decanoyl-ACP → H2O + 15-methyl-trans-hexa-dec-2-enoyl-ACP  (cytosol)

158. 15-methyl-trans-hexa-dec-2-enoyl-ACP:NAD+ oxidoreductase (A-specific), EC 1.3.1.0
   NADH + H+ + 15-methyl-trans-hexa-dec-2-enoyl-ACP → NAD + 15-methyl-hexa-decanoyl-ACP  (cytosol)
   Genes: 1622_._19_._peg_._1166

159. 15-methyl-hexa-decanoyl-ACP:[acyl-carrier-protein] transferase, EC 2.3.1.0
   CoA + 2 H+ + 15-methyl-hexa-decanoyl-ACP → fa11coa + ACP  (cytosol)

160. 6-methyl-octanoyl-ACP:malonyl-[acyl-carrier-protein] C-acyltransferase (decarboxylating), EC 2.3.1.0
   Malonyl-acyl-carrierprotein- + 6-methyl-octanoyl-ACP → CO2 + ACP + 8-methyl-3-oxo-decanoyl-ACP  (cytosol)
   Genes: 1622_._19_._peg_._1172 and 1622_._19_._peg_._1200

161. 8-methyl-3-oxo-decanoyl-ACP:NADP+ oxidoreductase, EC 1.1.1.0
   NADPH + H+ + 8-methyl-3-oxo-decanoyl-ACP → NADP + 8-methyl-3-hydroxy-decanoyl-ACP  (cytosol)

162. 8-methyl-3-hydroxy-decanoyl-ACP hydro-lyase, EC 4.2.1.0
   8-methyl-3-hydroxy-decanoyl-ACP → H2O + 8-methyl-trans-dec-2-enoyl-ACP  (cytosol)

163. 8-methyl-trans-dec-2-enoyl-ACP:NAD+ oxidoreductase (A-specific), EC 1.3.1.0
   NADH + H+ + 8-methyl-trans-dec-2-enoyl-ACP → NAD + 8-methyl-decanoyl-ACP  (cytosol)
   Genes: 1622_._19_._peg_._1166

164. 8-methyl-decanoyl-ACP:malonyl-[acyl-carrier-protein] C-acyltransferase (decarboxylating), EC 2.3.1.0
   Malonyl-acyl-carrierprotein- + 8-methyl-decanoyl-ACP → CO2 + ACP + 10-methyl-3-oxo-dodecanoyl-ACP  (cytosol)
   Genes: 1622_._19_._peg_._1172 and 1622_._19_._peg_._1200

165. 10-methyl-3-oxo-dodecanoyl-ACP:NADP+ oxidoreductase, EC 1.1.1.0
   NADPH + H+ + 10-methyl-3-oxo-dodecanoyl-ACP → NADP + 10-methyl-3-hydroxy-dodecanoyl-ACP  (cytosol)

166. 10-methyl-3-hydroxy-dodecanoyl-ACP hydro-lyase, EC 4.2.1.0
   10-methyl-3-hydroxy-dodecanoyl-ACP → H2O + 10-methyl-trans-dodec-2-enoyl-ACP  (cytosol)

167. 10-methyl-trans-dodec-2-enoyl-ACP:NAD+ oxidoreductase (A-specific), EC 1.3.1.0
   NADH + H+ + 10-methyl-trans-dodec-2-enoyl-ACP → NAD + 10-methyl-dodecanoyl-ACP  (cytosol)
   Genes: 1622_._19_._peg_._1166

168. 10-methyl-dodecanoyl-ACP:malonyl-[acyl-carrier-protein] C-acyltransferase (decarboxylating), EC 2.3.1.0
   Malonyl-acyl-carrierprotein- + 10-methyl-dodecanoyl-ACP → CO2 + ACP + 12-methyl-3-oxo-tetra-decanoyl-ACP  (cytosol)
   Genes: 1622_._19_._peg_._1172 and 1622_._19_._peg_._1200

169. 12-methyl-3-oxo-tetra-decanoyl-ACP:NADP+ oxidoreductase, EC 1.1.1.0
   NADPH + H+ + 12-methyl-3-oxo-tetra-decanoyl-ACP → NADP + 12-methyl-3-hydroxy-tetra-decanoyl-ACP  (cytosol)

170. 12-methyl-3-hydroxy-tetra-decanoyl-ACP hydro-lyase, EC 4.2.1.0
   12-methyl-3-hydroxy-tetra-decanoyl-ACP → H2O + 12-methyl-trans-tetra-dec-2-enoyl-ACP  (cytosol)

171. 12-methyl-trans-tetra-dec-2-enoyl-ACP:NAD+ oxidoreductase (A-specific), EC 1.3.1.0
   NADH + H+ + 12-methyl-trans-tetra-dec-2-enoyl-ACP → NAD + 12-methyl-tetra-decanoyl-ACP  (cytosol)
   Genes: 1622_._19_._peg_._1166

172. 12-methyl-tetra-decanoyl-ACP:malonyl-[acyl-carrier-protein] C-acyltransferase (decarboxylating), EC 2.3.1.0
   Malonyl-acyl-carrierprotein- + 12-methyl-tetra-decanoyl-ACP → CO2 + ACP + 14-methyl-3-oxo-hexa-decanoyl-ACP  (cytosol)
   Genes: 1622_._19_._peg_._1172 and 1622_._19_._peg_._1200

173. 14-methyl-3-oxo-hexa-decanoyl-ACP:NADP+ oxidoreductase, EC 1.1.1.0
   NADPH + H+ + 14-methyl-3-oxo-hexa-decanoyl-ACP → NADP + 14-methyl-3-hydroxy-hexa-decanoyl-ACP  (cytosol)

174. 14-methyl-3-hydroxy-hexa-decanoyl-ACP hydro-lyase, EC 4.2.1.0
   14-methyl-3-hydroxy-hexa-decanoyl-ACP → H2O + 14-methyl-trans-hexa-dec-2-enoyl-ACP  (cytosol)

175. 14-methyl-trans-hexa-dec-2-enoyl-ACP:NAD+ oxidoreductase (A-specific), EC 1.3.1.0
   NADH + H+ + 14-methyl-trans-hexa-dec-2-enoyl-ACP → NAD + 14-methyl-hexa-decanoyl-ACP  (cytosol)
   Genes: 1622_._19_._peg_._1166

176. 14-methyl-hexa-decanoyl-ACP:[acyl-carrier-protein] transferase, EC 2.3.1.0
   CoA + 2 H+ + 14-methyl-hexa-decanoyl-ACP → fa12coa + ACP  (cytosol)

177. 4-methyl-pentanoyl-ACP:malonyl-[acyl-carrier-protein] C-acyltransferase (decarboxylating), EC 2.3.1.0
   Malonyl-acyl-carrierprotein- + 4-methyl-pentanoyl-ACP → CO2 + ACP + 6-methyl-3-oxo-heptanoyl-ACP  (cytosol)
   Genes: 1622_._19_._peg_._1172 and 1622_._19_._peg_._1200

178. 6-methyl-heptanoyl-ACP:malonyl-[acyl-carrier-protein] C-acyltransferase (decarboxylating), EC 2.3.1.0
   Malonyl-acyl-carrierprotein- + 6-methyl-heptanoyl-ACP → CO2 + ACP + 8-methyl-3-oxo-nonanoyl-ACP  (cytosol)
   Genes: 1622_._19_._peg_._1172 and 1622_._19_._peg_._1200

179. 12-methyl-tridecanoyl-ACP:malonyl-[acyl-carrier-protein] C-acyltransferase (decarboxylating), EC 2.3.1.0
   Malonyl-acyl-carrierprotein- + 12-methyl-tridecanoyl-ACP → CO2 + ACP + 14-methyl-3-oxo-pentadecanoyl-ACP  (cytosol)
   Genes: 1622_._19_._peg_._1172 and 1622_._19_._peg_._1200

180. 2-methylpropionyl-ACP:malonyl-[acyl-carrier-protein] C-acyltransferase (decarboxylating), EC 2.3.1.0
   Malonyl-acyl-carrierprotein- + isobutyryl-ACP → CO2 + ACP + 4-methyl-3-oxo-pentanoyl-ACP  (cytosol)
   Genes: 1622_._19_._peg_._1172 and 1622_._19_._peg_._1200

181. 4-methyl-hexanoyl-ACP:malonyl-[acyl-carrier-protein] C-acyltransferase (decarboxylating), EC 2.3.1.0
   Malonyl-acyl-carrierprotein- + 4-methyl-hexanoyl-ACP → CO2 + ACP + 6-methyl-3-oxo-octanoyl-ACP  (cytosol)
   Genes: 1622_._19_._peg_._1172 and 1622_._19_._peg_._1200

182. 6-methyl-3-oxo-octanoyl-ACP:NADP+ oxidoreductase, EC 1.1.1.0
   NADPH + H+ + 6-methyl-3-oxo-octanoyl-ACP → NADP + 6-methyl-3-hydroxy-octanoyl-ACP  (cytosol)

183. 6-methyl-3-hydroxy-octanoyl-ACP hydro-lyase, EC 4.2.1.0
   6-methyl-3-hydroxy-octanoyl-ACP → H2O + 6-methyl-trans-oct-2-enoyl-ACP  (cytosol)

184. 6-methyl-trans-oct-2-enoyl-ACP:NAD+ oxidoreductase (A-specific), EC 1.3.1.0
   NADH + H+ + 6-methyl-trans-oct-2-enoyl-ACP → NAD + 6-methyl-octanoyl-ACP  (cytosol)
   Genes: 1622_._19_._peg_._1166

185. 3-Oxooctodecanoyl-ACP:malonyl-[acyl-carrier-protein] C-acyltransferase (decarboxylating), EC 2.3.1.0
   hexadecanoyl-acp + Malonyl-acyl-carrierprotein- → CO2 + ACP + 3-Oxooctodecanoyl-ACP  (cytosol)
   Genes: 1622_._19_._peg_._1172 and 1622_._19_._peg_._1200

186. 8-methyl-nonanoyl-ACP:malonyl-[acyl-carrier-protein] C-acyltransferase (decarboxylating), EC 2.3.1.0
   Malonyl-acyl-carrierprotein- + 8-methyl-nonanoyl-ACP → CO2 + ACP + 10-methyl-3-oxo-undecanoyl-ACP  (cytosol)
   Genes: 1622_._19_._peg_._1172 and 1622_._19_._peg_._1200

187. 4-methyl-3-oxo-hexanoyl-ACP:NADP+ oxidoreductase, EC 1.1.1.0
   NADPH + H+ + 4-methyl-3-oxo-hexanoyl-ACP → NADP + 4-methyl-3-hydroxy-hexanoyl-ACP  (cytosol)

188. 4-methyl-3-hydroxy-hexanoyl-ACP hydro-lyase, EC 4.2.1.0
   4-methyl-3-hydroxy-hexanoyl-ACP → H2O + 4-methyl-trans-hex-2-enoyl-ACP  (cytosol)

189. 4-methyl-trans-hex-2-enoyl-ACP:NAD+ oxidoreductase (A-specific), EC 1.3.1.0
   NADH + H+ + 4-methyl-trans-hex-2-enoyl-ACP → NAD + 4-methyl-hexanoyl-ACP  (cytosol)
   Genes: 1622_._19_._peg_._1166

190. 6-methyl-trans-hept-2-enoyl-ACP:NAD+ oxidoreductase (A-specific), EC 1.3.1.0
   NADH + H+ + 6-methyl-trans-hept-2-enoyl-ACP → NAD + 6-methyl-heptanoyl-ACP  (cytosol)
   Genes: 1622_._19_._peg_._1166

191. guanylate kinase (GMP:dATP)
   H+ + dATP + GMP ⇌ GDP + dADP  (cytosol)
   Genes: 1622_._19_._peg_._355

192. rxn03282, EC 1.1.1.1
   NAD + 5beta-Cholestane-3alpha,7alpha,26-triol ⇌ NADH + H+ + 3alpha,7alpha-Dihydroxy-5beta-cholestan-26-al  (cytosol)
   Genes: 1622_._19_._peg_._1540 or 1622_._19_._peg_._1700 or 1622_._19_._peg_._893

193. Isomaltose 6-alpha-D-glucanohydrolase, EC 3.2.1.10
   H2O + Brachiose → 2 D-Glucose  (cytosol)
   Genes: 1622_._19_._peg_._1554

194. RNA transcription
   → RNA transcription  (cytosol)
   Genes: 1622_._19_._peg_._1039 and 1622_._19_._peg_._1043 and 1622_._19_._peg_._112 and 1622_._19_._peg_._1406 and 1622_._19_._peg_._297 and 1622_._19_._peg_._298 and 1622_._19_._peg_._798 and 1622_._19_._peg_._954

195. CDP-diacylglycerol synthetase (n-C12:0), EC 2.7.7.41
   CTP + 1,2-didodecanoyl-sn-glycerol 3-phosphate ⇌ PPi + H+ + CDP-1,2-didodecanoylglycerol  (cytosol)
   Genes: 1622_._19_._peg_._913

196. alpha-D-Hexose 1-phosphate 1,6-phosphomutase, EC 5.4.2.2
   alpha-D-Hexose 1-phosphate ⇌ alpha-D-Hexose 6-phosphate  (cytosol)
   Genes: 1622_._19_._peg_._619

197. isotetradecanoyl-lipoteichoic acid synthesis (n=24), unlinked, D-alanine substituted
   24 ATP + 24 D-Alanine + Isotetradecanoyllipoteichoic acid (n=24), linked, unsubstituted → 24 PPi + 24 AMP + 48 H+ + Isotetradecanoyllipoteichoic acid (n=24), linked, D-alanine substituted  (cytosol)
   Genes: 1622_._19_._peg_._1124

198. aminopeptidase, EC 3.4.13.18
   H2O + Ala-Leu → L-Alanine + L-Leucine  (cytosol)
   Genes: 1622_._19_._peg_._1179

199. Secondary_alcohol:NAD+ oxidoreductase, EC 1.1.1.1
   NAD + Secondary alcohol ⇌ NADH + H+ + Ketone  (cytosol)
   Genes: 1622_._19_._peg_._1540 or 1622_._19_._peg_._1700 or 1622_._19_._peg_._893

200. Protein biosynthesis
   → Protein biosynthesis  (cytosol)
   Genes: (1622_._19_._peg_._1076 or 1622_._19_._peg_._1316) and (1622_._19_._peg_._1121 or 1622_._19_._peg_._1507) and (1622_._19_._peg_._378 or 1622_._19_._peg_._380) and (1622_._19_._peg_._407 or 1622_._19_._peg_._408) and 1622_._19_._peg_._1036 and 1622_._19_._peg_._1037 and 1622_._19_._peg_._1038 and 1622_._19_._peg_._1040 and 1622_._19_._peg_._1160 and 1622_._19_._peg_._1246 and 1622_._19_._peg_._1272 and 1622_._19_._peg_._1273 and 1622_._19_._peg_._1326 and 1622_._19_._peg_._1391 and 1622_._19_._peg_._1430 and 1622_._19_._peg_._1501 and 1622_._19_._peg_._1522 and 1622_._19_._peg_._1583 and 1622_._19_._peg_._167 and 1622_._19_._peg_._172 and 1622_._19_._peg_._257 and 1622_._19_._peg_._258 and 1622_._19_._peg_._259 and 1622_._19_._peg_._343 and 1622_._19_._peg_._351 and 1622_._19_._peg_._372 and 1622_._19_._peg_._373 and 1622_._19_._peg_._420 and 1622_._19_._peg_._455 and 1622_._19_._peg_._592 and 1622_._19_._peg_._683 and 1622_._19_._peg_._787 and 1622_._19_._peg_._792 and 1622_._19_._peg_._834 and 1622_._19_._peg_._844 and 1622_._19_._peg_._845 and 1622_._19_._peg_._906 and 1622_._19_._peg_._908 and 1622_._19_._peg_._951 and 1622_._19_._peg_._952 and 1622_._19_._peg_._997 and 1622_._19_._peg_._999

201. CDP-diacylglycerol synthetase (n-C16:1), EC 2.7.7.41
   CTP + 1,2-dihexadec-9-enoyl-sn-glycerol 3-phosphate ⇌ PPi + H+ + CDP-1,2-dihexadec-9-enoylglycerol  (cytosol)
   Genes: 1622_._19_._peg_._913

202. anteisopentadecanoyl-phosphatidate cytidylyltransferase, EC 2.7.7.41
   CTP + 1,2-dianteisopentadecanoyl-sn-glycerol 3-phosphate ⇌ PPi + H+ + CDP-1,2-dianteisopentadecanoylglycerol  (cytosol)
   Genes: 1622_._19_._peg_._913

203. palmitoyl-lipoteichoic acid synthesis (n=24), unlinked, D-alanine substituted
   24 ATP + 24 D-Alanine + Palmitoyllipoteichoic acid (n=24), linked, unsubstituted → 24 PPi + 24 AMP + 48 H+ + Palmitoyllipoteichoic acid (n=24), linked, D-alanine substituted  (cytosol)
   Genes: 1622_._19_._peg_._1124

204. isohexadecanoyl-lipoteichoic acid synthesis (n=24), unlinked, D-alanine substituted
   24 ATP + 24 D-Alanine + Isohexadecanoyllipoteichoic acid (n=24), linked, unsubstituted → 24 PPi + 24 AMP + 48 H+ + Isohexadecanoyllipoteichoic acid (n=24), linked, D-alanine substituted  (cytosol)
   Genes: 1622_._19_._peg_._1124

205. Maltodextrin glucosidase (dextrin)
   5 H2O + Dextrin → 6 D-Glucose  (cytosol)
   Genes: 1622_._19_._peg_._1554

206. UDPglucosamine 4-epimerase, EC 5.1.3.16
   UDP-glucosamine ⇌ UDP-galactosamine  (cytosol)
   Genes: 1622_._19_._peg_._889

207. O-Acylcarnitine acylhydrolase, EC 3.1.1.28
   H2O + O-Acylcarnitine ⇌ Carboxylic acid + H+ + Carnitine  (cytosol)
   Genes: 1622_._19_._peg_._1143

208. Acyl-CoA hydrolase, EC 3.1.2.18, 3.1.2.19, 3.1.2.20
   H2O + Acyl-CoA ⇌ CoA + Carboxylic acid + 2 H+  (cytosol)
   Genes: 1622_._19_._peg_._1636

209. rxn07056, EC 3.5.1.1, 3.5.1.12, 3.5.1.19
   H2O + Amide ⇌ NH3 + Carboxylic acid  (cytosol)
   Genes: 1622_._19_._peg_._728

210. 6-phospho-beta-glucosidase
   H2O + Salicin-6P → D-glucose-6-phosphate + Saligenin  (cytosol)
   Genes: 1622_._19_._peg_._1677 or 1622_._19_._peg_._572 or 1622_._19_._peg_._67

211. ATP:erythritol 4-phosphotransferase, EC 2.7.1.27
   ATP + Phycite ⇌ ADP + D-Erythritol 4-phosphate  (cytosol)
   Genes: 1622_._19_._peg_._1655

212. rxn04132
   H2O + 5-Hydroxyisourate → CO2 + H+ + (R)-Allantoin  (cytosol)

213. L-Lactate dehydrogenase (menaquinone), EC 1.1.2.3
   L-Lactate + Menaquinone 8 → Pyruvate + Menaquinol 8  (cytosol)
   Genes: 1622_._19_._peg_._179 or 1622_._19_._peg_._804

214. anteisopentadecanoyl-lipoteichoic acid synthesis (n=24), unlinked, D-alanine substituted
   24 ATP + 24 D-Alanine + Anteisopentadecanoyllipoteichoic acid (n=24), linked, unsubstituted → 24 PPi + 24 AMP + 47 H+ + Anteisopentadecanoyllipoteichoic acid (n=24), linked, D-alanine substituted  (cytosol)
   Genes: 1622_._19_._peg_._1124

215. ATP:protein-L-histidine N(pi)-phosphotransferase, EC 2.7.13.1
   ATP + Protein histidine ⇌ ADP + H+ + Protein N-pros-phosphohistidine  (cytosol)
   Genes: 1622_._19_._peg_._1205 or 1622_._19_._peg_._1359 or 1622_._19_._peg_._978

216. L-Serine hydro-lyase (adding homocysteine), EC 4.2.1.22
   L-Serine + Selenohomocysteine ⇌ H2O + Selenocystathionine  (cytosol)
   Genes: 1622_._19_._peg_._2

217. CDP-diacylglycerol synthetase (n-C18:1), EC 2.7.7.41
   CTP + 1,2-dioctadec-11-enoyl-sn-glycerol 3-phosphate ⇌ PPi + H+ + CDP-1,2-dioctadec-11-enoylglycerol  (cytosol)
   Genes: 1622_._19_._peg_._913

218. CDP-diacylglycerol synthetase (n-C16:0), EC 2.7.7.41
   CTP + 1,2-dihexadecanoyl-sn-glycerol 3-phosphate ⇌ PPi + H+ + CDP-1,2-dihexadecanoylglycerol  (cytosol)
   Genes: 1622_._19_._peg_._913

219. 4-methyl-trans-pent-2-enoyl-ACP:NAD+ oxidoreductase (A-specific), EC 1.3.1.0
   NADH + H+ + 4-methyl-trans-pent-2-enoyl-ACP → NAD + 4-methyl-pentanoyl-ACP  (cytosol)
   Genes: 1622_._19_._peg_._1166

220. 12-methyl-trans-tridec-2-enoyl-ACP:NAD+ oxidoreductase (A-specific), EC 1.3.1.0
   NADH + H+ + 12-methyl-trans-tridec-2-enoyl-ACP → NAD + 12-methyl-tridecanoyl-ACP  (cytosol)
   Genes: 1622_._19_._peg_._1166

221. Lysolecithin 2,3-acylmutase, EC 5.4.1.1
   3-Lysolecithin ⇌ 2-Lysolecithin  (cytosol)
   Genes: 1622_._19_._peg_._1587 or 1622_._19_._peg_._601

222. isopentadecanoyl-phosphatidate cytidylyltransferase, EC 2.7.7.41
   CTP + 1,2-diisopentadecanoyl-sn-glycerol 3-phosphate ⇌ PPi + H+ + CDP-1,2-diisopentadecanoylglycerol  (cytosol)
   Genes: 1622_._19_._peg_._913

223. Dihydrolipoamide:NAD+ oxidoreductase, EC 1.8.1.4
   NAD + Dihydrolipoamide ⇌ NADH + H+ + Lipoamide  (cytosol)
   Genes: 1622_._19_._peg_._1295 or 1622_._19_._peg_._1041

224. 6-phospho-beta-D-glucosyl-(1->4)-D-glucose 6-phosphoglucohydrolase, EC 3.2.1.86
   H2O + cellobiose 6-phoshate → D-Glucose + D-glucose-6-phosphate  (cytosol)
   Genes: (1622_._19_._peg_._1677 or 1622_._19_._peg_._572 or 1622_._19_._peg_._67) or (1622_._19_._peg_._1677 or 1622_._19_._peg_._572 or 1622_._19_._peg_._67)

225. 8-methyl-trans-non-2-enoyl-ACP:NAD+ oxidoreductase (A-specific), EC 1.3.1.0
   NADH + H+ + 8-methyl-trans-non-2-enoyl-ACP → NAD + 8-methyl-nonanoyl-ACP  (cytosol)
   Genes: 1622_._19_._peg_._1166

226. Undecaprenyl-diphospho-N-acetylmuramoyl-(N-acetylglucosamine)-, EC 6.3.1.2
   ATP + NH3 + Undecaprenyl-diphospho-N-acetylmuramoyl--N-acetylglucosamine-L-ala-D-glu-meso-2-6-diaminopimeloyl-D-ala-D-ala → ADP + Phosphate + H+ + Undecaprenyl-diphospho-N-acetylmuramoyl-(N-acetylglucosamine)-L-alanyl-D-glutaminyl-meso-2,6-diaminopimeloyl-D-alanyl-D-alanine  (cytosol)
   Genes: 1622_._19_._peg_._357

227. adenylate kinase (Inorganic triphosphate)
   AMP + Triphosphate ⇌ ADP + PPi  (cytosol)
   Genes: 1622_._19_._peg_._1034

228. rxn04133
   H2O + 5-Hydroxyisourate → CO2 + H+ + Allantoin  (cytosol)

229. hydrogen peroxide reductase (thioredoxin), EC 1.11.1.-
   H2O2 + trdrd → 2 H2O + trdox  (cytosol)
   Genes: Thioredoxin or Thioredoxin or Thioredoxin

230. trans-Octodec-2-enoyl-ACP:NAD+ oxidoreductase (A-specific), EC 1.3.1.0
   NADH + H+ + trans-Octodec-2-enoyl-ACP → NAD + Octodecanoyl-ACP  (cytosol)
   Genes: 1622_._19_._peg_._1166

231. CDP-diacylglycerol synthetase (n-C14:0), EC 2.7.7.41
   CTP + 1,2-ditetradecanoyl-sn-glycerol 3-phosphate ⇌ PPi + H+ + CDP-1,2-ditetradecanoylglycerol  (cytosol)
   Genes: 1622_._19_._peg_._913

232. 2-dehydropantoate formaldehyde-lyase (3-methyl-2-oxobutanoate-forming), EC 2.1.2.11, 4.1.2.12
   2-Dehydropantoate ⇌ Formaldehyde + 3-Methyl-2-oxobutanoate  (cytosol)
   Genes: 1622_._19_._peg_._1441

233. formaldehyde:NAD+ oxidoreductase (mycothiol-formylating), EC 1.2.1.-, 1.2.1.66
   NAD + Formaldehyde + Mycothiol ⇌ NADH + H+ + S-Formylmycothiol  (cytosol)
   Genes: 1622_._19_._peg_._277

234. 2-octaprenyl-6-methoxyphenol hydroxylase
   O2 + 2-Octaprenyl-6-methoxyphenol → H2O + 2-Octaprenyl-6-methoxy-1,4-benzoquinone  (cytosol)

235. Squalene epoxidase, endoplasmic reticular (NAD)
   H2O + NAD + Squalene 2,3-oxide → NADH + O2 + H+ + Supraene  (cytosol)

236. S-adenosylmethione:2-demthylmenaquinone methyltransferase (menaquinone 7)
   S-Adenosyl-homocysteine + H+ + Menaquinone 7 → S-Adenosyl-L-methionine + 2dmmq7  (cytosol)

237. 1,4-dihydroxy-2-naphthoate octaprenyltransferase
   NADH + CO2 + PPi + H+ + 2dmmq7 → NAD + 1-4-Dihydroxy-2-naphthoate + all-trans-Heptaprenyl diphosphate  (cytosol)

238. rxn12008, EC 2.5.1.-
   Isopentenyldiphosphate + all-trans-Heptaprenyl diphosphate → PPi + H+ + Farnesylfarnesylgeraniol  (cytosol)

239. TECA4S
   H2O + 30 UDP-glucose + 30 UDP-N-acetyl-D-galactosamine → 30 UDP + 30 H+ + 30 UMP + tcam  (cytosol)

240. Adenosine 3',5'-bisphosphate 3'-phosphohydrolase, EC 3.1.3.7
   H2O + Adenosine 3-5-bisphosphate → Phosphate + AMP  (cytosol)

241. Lysophospholipase L2 (2-acylglycerophosphoethanolamine, n-C18:0), EC 3.1.1.5
   H+ + Glycerophosphoethanolamine + ocdca → H2O + 2-Acyl-sn-glycero-3-phosphoethanolamine (n-C18:0)  (cytosol)

242. Phospholipase A1 (phosphatidylethanolamine, n-C18:0) (periplasm), EC 3.1.1.32
   H+ + ocdca + 2-Acyl-sn-glycero-3-phosphoethanolamine (n-C18:0) → H2O + phosphatidylethanolamine dioctadecanoyl  (cytosol)

243. Lysophospholipase L2 (2-acylglycerophosphoglycerol, n-C18:0), EC 3.1.1.5
   H+ + ocdca + Glycerophosphoglycerol → H2O + 2-Acyl-sn-glycero-3-phosphoglycerol octadecanoyl  (cytosol)

244. Phospholipase A1 (phosphatidylglycerol, n-C18:0) (periplasm), EC 3.1.1.32
   H+ + ocdca + 2-Acyl-sn-glycero-3-phosphoglycerol octadecanoyl → H2O + Phosphatidylglycerol dioctadecanoyl  (cytosol)

245. stearoyl-cardiolipin synthase
   2 Phosphatidylglycerol dioctadecanoyl → Glycerol + Stearoylcardiolipin (B. subtilis)  (cytosol)

246. 2-octaprenylphenol hydroxylase
   O2 + 2 2-Octaprenylphenol → 2 2-Octaprenyl-6-hydroxyphenol  (cytosol)

247. CDP-glycerol:poly(glycerophosphate) glycerophosphotransferase, EC 2.7.8.12
   45 CDPglycerol + N-Acetyl-beta-D-mannosaminyl-1,4-N-acetyl-D- glucosaminyldiphosphoundecaprenol → 45 CMP + 45 H+ + Prenol-45n teichoic acid  (cytosol)

248. D-alanine-poly(phosphoribitol) ligase, EC 6.1.1.13
   45 ATP + 45 D-Alanine + Prenol-45n teichoic acid → 45 PPi + 45 AMP + 90 H+ + Prenol-45n teichoic acid-alanine substituted  (cytosol)
   Genes: 1622_._19_._peg_._1124 and 1622_._19_._peg_._1126 and 1622_._19_._peg_._1127

249. Poly(glycerol-phosphate) alpha-glucosyltransferase, EC 2.4.1.52
   45 UDP-glucose + Prenol-45n teichoic acid → 45 UDP + Prenol-45n teichoic acid-glucose substituted  (cytosol)

250. biotin-carboxyl-carrier-protein:carbon-dioxide ligase (ADP-forming), EC 6.3.4.14
   ATP + H2CO3 + Holo-[carboxylase] ⇌ ADP + Phosphate + H+ + Carboxybiotin-carboxyl-carrier protein  (cytosol)
   Genes: 1622_._19_._peg_._1169 and 1622_._19_._peg_._1171 and 1622_._19_._peg_._122

251. Acetyl-CoA:carbon-dioxide ligase (ADP-forming), EC 6.4.1.2
   Acetyl-CoA + Carboxybiotin-carboxyl-carrier protein → Malonyl-CoA + Holo-[carboxylase]  (cytosol)
   Genes: 1622_._19_._peg_._1167 and 1622_._19_._peg_._1168

252. glycogen synthase (ADPGlc), EC 2.4.1.21
   ADPglucose + glycogen(n-1) ⇌ ADP + Glycogen  (cytosol)
   Genes: 1622_._19_._peg_._212

253. 1,4-alpha-glucan-branching enzyme
   Phosphate + Glycogen ⇌ Glucose-1-phosphate + glycogen(n-1)  (cytosol)
   Genes: 1622_._19_._peg_._213